Reactions with no subsystem in Limosilactobacillus reuteri subsp. reuteri JCM 1112 = DSM 20016 (part 1 of 2)
Subsystem of Lactobacillus reuteri DSM 20016 (Tjmoutinho/Lactobacillus), a genome-scale metabolic model of Limosilactobacillus reuteri subsp. reuteri JCM 1112 = DSM 20016. It holds 278 reactions and 205 genes.

reaction | equation | compartment | EC | gene rule | PMID
N-Acyl-L-aspartate amidohydrolase | H2O + N-Acyl-L-aspartate <-> L-Aspartate + Carboxylic acid | cytosol | 3.5.1.15 | 557436_._17_._peg_._1494 | -
aminopeptidase | H2O + gly-asp-L <-> Glycine + L-Aspartate | cytosol | 3.4.13.18 | 557436_._17_._peg_._779 or 557436_._17_._peg_._54 | -
Gly-Phe aminopeptidase | H2O + Gly-Phe <-> Glycine + L-Phenylalanine | cytosol | 3.4.11.2 | 557436_._17_._peg_._779 or 557436_._17_._peg_._54 | -
aminopeptidase | H2O + L-alanylglycine <-> Glycine + L-Alanine | cytosol | 3.4.13.18 | 557436_._17_._peg_._779 or 557436_._17_._peg_._54 | -
Gly-Try aminopeptidase | H2O + Gly-Tyr <-> Glycine + L-Tyrosine | cytosol | 3.4.11.2 | 557436_._17_._peg_._779 or 557436_._17_._peg_._54 | -
aminopeptidase | H2O + Gly-Gln <-> Glycine + L-Glutamine | cytosol | 3.4.13.18 | 557436_._17_._peg_._779 or 557436_._17_._peg_._54 | -
Gly-Cys aminopeptidase | H2O + Gly-Cys <-> Glycine + L-Cysteine | cytosol | 3.4.11.2 | 557436_._17_._peg_._779 or 557436_._17_._peg_._54 | -
methionyl aminopeptidase | H2O + gly-glu-L <-> L-Glutamate + Glycine | cytosol | - | 557436_._17_._peg_._779 or 557436_._17_._peg_._54 | -
10-Formyltetrahydrofolate:L-glutamate ligase (ADP-forming) | ATP + L-Glutamate + 10-Formyltetrahydrofolate -> ADP + Phosphate + H+ + 10-Formyl-THF-L-glutamate | cytosol | 6.3.2.12, 6.3.2.17 | (557436_._17_._peg_._1790 or 557436_._17_._peg_._586) and (557436_._17_._peg_._1790 or 557436_._17_._peg_._586) | -
methionyl aminopeptidase | H2O + ala-L-glu-L <-> L-Glutamate + L-Alanine | cytosol | - | 557436_._17_._peg_._779 or 557436_._17_._peg_._54 | -
4-Hydroxy-L-glutamate:2-oxoglutarate aminotransferase | 2-Oxoglutarate + 4-Hydroxy-L-glutamate <-> L-Glutamate + 4-Hydroxy-2-oxoglutarate | cytosol | 2.6.1.23 | 557436_._17_._peg_._496 or 557436_._17_._peg_._689 or 557436_._17_._peg_._778 | -
ATP:L-glutamate 1-phosphotransferase | ATP + L-Glutamate + H+ <-> ADP + L-Glutamyl 1-phosphate | cytosol | 2.7.2.13 | 557436_._17_._peg_._1740 | -
GramPositiveBiomass auto biomass | 41.2914 ATP + 0.00793966 NAD + 0.00793966 NADP + 0.00793966 CoA + 0.00793966 FAD + 0.00793966 Pyridoxal phosphate + 0.00793966 S-Adenosyl-L-methionine + 0.261005 L-Glutamate + 0.00793966 Heme + 0.00793966 Mn2+ + 0.409331 Glycine + 0.00793966 Zn2+ + 0.267561 L-Alanine + 0.0424026 GTP + 0.323695 L-Lysine + 0.148326 L-Aspartate + 0.00793966 GSH + 0.00793966 Sulfate + 0.193398 L-Arginine + 0.0261242 CTP + 0.261005 L-Glutamine + 0.216753 L-Serine + 0.00793966 TPP + 0.00793966 Cu2+ + 0.113498 L-Methionine + 0.0282247 UTP + 0.00793966 Ca2+ + 0.0544956 L-Tryptophan + 0.176189 L-Phenylalanine + 41.257 H+ + 0.11104 L-Tyrosine + 0.056954 L-Cysteine + 0.00793966 Tetrahydrofolate + 0.00793966 Cl- + 0.34746 L-Leucine + 0.0164968 dATP + 0.00793966 Putrescine + 0.0819482 L-Histidine + 0.161028 L-Proline + 0.148326 L-Asparagine + 0.00793966 Co2+ + 0.307716 L-Valine + 0.186842 L-Threonine + 0.00793966 Calomide + 0.00793966 10-Formyltetrahydrofolate + 0.00793966 K+ + 0.00793966 Riboflavin + 0.0103797 dGTP + 0.00793966 Mg + 0.00793966 Spermidine + 0.270429 L-Isoleucine + 0.00793966 5-Methyltetrahydrofolate + 0.0103797 dCTP + 0.0164968 TTP + 0.00793966 Siroheme + 0.00180606 Bactoprenyl diphosphate + 0.00793966 Fe2+ + 0.00793966 fe3 + 0.00180606 tcam + 0.00793966 ACP + 0.00793966 2-Demethylmenaquinone 8 + 0.00793966 Menaquinone 8 + 0.00858713 phosphatidylethanolamine dioctadecanoyl + 0.00858713 Phosphatidylglycerol dioctadecanoyl + 0.00793966 Ubiquinone-8 + 0.00180606 Peptidoglycan polymer (n subunits) + 0.00180606 glycerol teichoic acid (n=45), linked, unsubstituted + 0.00180606 glycerol teichoic acid (n=45), linked, D-ala substituted + 0.00180606 glycerol teichoic acid (n=45), linked, glucose substituted + 0.00858713 Diisoheptadecanoylphosphatidylethanolamine + 0.00858713 Dianteisoheptadecanoylphosphatidylethanolamine + 0.00858713 Diisoheptadecanoylphosphatidylglycerol + 0.00858713 Dianteisoheptadecanoylphosphatidylglycerol + 0.00180606 Stearoyllipoteichoic acid (n=24), linked, unsubstituted + 0.00180606 Isoheptadecanoyllipoteichoic acid (n=24), linked, unsubstituted + 0.00180606 Anteisoheptadecanoyllipoteichoic acid (n=24), linked, unsubstituted + 0.00180606 Stearoyllipoteichoic acid (n=24), linked, glucose substituted + 0.00180606 Isoheptadecanoyllipoteichoic acid (n=24), linked, glucose substituted + 0.00180606 Anteisoheptadecanoyllipoteichoic acid (n=24), linked, glucose substituted + 0.00180606 Stearoyllipoteichoic acid (n=24), linked, N-acetyl-D-glucosamine + 0.00180606 Isoheptadecanoyllipoteichoic acid (n=24), linked, N-acetyl-D-glucosamine + 0.00180606 Anteisoheptadecanoyllipoteichoic acid (n=24), linked, N-acetyl-D-glucosamine + 0.00180606 Stearoyllipoteichoic acid (n=24), linked, D-alanine substituted + 0.00180606 Isoheptadecanoyllipoteichoic acid (n=24), linked, D-alanine substituted + 0.00180606 Anteisoheptadecanoyllipoteichoic acid (n=24), linked, D-alanine substituted + 0.00858713 Stearoylcardiolipin (B. subtilis) + 0.00858713 Isoheptadecanoylcardiolipin (B. subtilis) + 0.00858713 Anteisoheptadecanoylcardiolipin (B. subtilis) + Protein biosynthesis + DNA replication + RNA transcription -> 45.354 H2O + 41.257 ADP + 41.2491 Phosphate + 0.184899 PPi + 0.00793966 Dimethylbenzimidazole + 0.00793966 Cobinamide + Biomass + 0.00793966 apo-ACP + 0.00722423 Peptidoglycan polymer (n-1 subunits) | cytosol | - | - | -
Peptidoglycan subunit synthesis | Undecaprenyl-diphospho-N-acetylmuramoyl--N-acetylglucosamine-L-ala-D-glu-meso-2-6-diaminopimeloyl-D-ala-D-ala + Peptidoglycan polymer (n-1 subunits) <-> Bactoprenyl diphosphate + Peptidoglycan polymer (n subunits) | cytosol | - | 557436_._17_._peg_._1719 or 557436_._17_._peg_._594 | -
Teichoic acid (glucose substituted) export | Prenol-45n teichoic acid-glucose substituted + Peptidoglycan polymer (n-1 subunits) -> H+ + Undecaprenylphosphate + glycerol teichoic acid (n=45), linked, glucose substituted | cytosol | 3.6.3.40 | - | -
Teichoic acid (D-alanine substituted) export | Prenol-45n teichoic acid-alanine substituted + Peptidoglycan polymer (n-1 subunits) -> H+ + Undecaprenylphosphate + glycerol teichoic acid (n=45), linked, D-ala substituted | cytosol | 3.6.3.40 | - | -
Teichoic acid (unsubstituted) export | Prenol-45n teichoic acid + Peptidoglycan polymer (n-1 subunits) -> H+ + Undecaprenylphosphate + glycerol teichoic acid (n=45), linked, unsubstituted | cytosol | 3.6.3.40 | - | -
methionyl aminopeptidase | H2O + ala-L-Thr-L <-> L-Alanine + L-Threonine | cytosol | - | 557436_._17_._peg_._779 or 557436_._17_._peg_._54 | -
aminopeptidase | H2O + Ala-Gln <-> L-Alanine + L-Glutamine | cytosol | 3.4.13.18 | 557436_._17_._peg_._779 or 557436_._17_._peg_._54 | -
aminopeptidase | H2O + ala-L-asp-L <-> L-Alanine + L-Aspartate | cytosol | 3.4.13.18 | 557436_._17_._peg_._779 or 557436_._17_._peg_._54 | -
aminopeptidase | H2O + Ala-His <-> L-Alanine + L-Histidine | cytosol | 3.4.13.18 | 557436_._17_._peg_._779 or 557436_._17_._peg_._54 | -
methionyl aminopeptidase | H2O + H+ + met-L-ala-L <-> L-Alanine + L-Methionine | cytosol | - | 557436_._17_._peg_._779 or 557436_._17_._peg_._54 | -
aminopeptidase | H2O + Gly-Met <-> Glycine + L-Methionine | cytosol | 3.4.13.18 | 557436_._17_._peg_._779 or 557436_._17_._peg_._54 | -
Gly-Leu aminopeptidase | H2O + Gly-Leu <-> Glycine + L-Leucine | cytosol | 3.4.11.2 | 557436_._17_._peg_._779 or 557436_._17_._peg_._54 | -
Glycodeoxycholate amidohydrolase | H2O + Glycodeoxycholate <-> Glycine + Deoxycholate | cytosol | 3.5.1.24 | 557436_._17_._peg_._175 | -
methionyl aminopeptidase | H2O + gly-asn-L <-> Glycine + L-Asparagine | cytosol | - | 557436_._17_._peg_._779 or 557436_._17_._peg_._54 | -
Taurodeoxycholate amidohydrolase | H2O + Taurodeoxycholate <-> Taurine + Deoxycholate | cytosol | 3.5.1.24 | 557436_._17_._peg_._175 | -
thiazole phosphate synthesis | ATP + L-Tyrosine + L-Cysteine + 1-deoxy-D-xylulose5-phosphate -> H2O + CO2 + PPi + AMP + L-Alanine + 2 H+ + 4-Methyl-5--2-phosphoethyl-thiazole + 4-Hydroxy-benzylalcohol | cytosol | - | 557436_._17_._peg_._675 | -
O-Acylcarnitine acylhydrolase | H2O + O-Acylcarnitine <-> Carboxylic acid + H+ + Carnitine | cytosol | 3.1.1.28 | 557436_._17_._peg_._649 | -
rxn07056 | H2O + Amide <-> NH3 + Carboxylic acid | cytosol | 3.5.1.1, 3.5.1.12, 3.5.1.19 | 557436_._17_._peg_._1017 | -
palmitoyl-lipoteichoic acid synthesis (n=24), linked, glucose substituted | 24 UDP-glucose + Palmitoyllipoteichoic acid (n=24), linked, unsubstituted <-> 24 UDP + Palmitoyllipoteichoic acid (n=24), linked, glucose substituted | cytosol | 2.4.1.52 | 557436_._17_._peg_._947 or 557436_._17_._peg_._948 | -
[Acyl-carrier-protein] acetyltransferase | CoA + Myristoyl-ACP <-> Myristoyl-CoA + ACP | cytosol | - | 557436_._17_._peg_._1406 | -
stearyl-ACP:[acyl-carrier-protein] transferase | CoA + H+ + Octodecanoyl-ACP <-> strcoa + ACP | cytosol | 2.3.1.3 | 557436_._17_._peg_._1406 | -
13-methyl-tetra-decanoyl-ACP:[acyl-carrier-protein] transferase | CoA + 2 H+ + 13-methyl-tetra-decanoyl-ACP <-> fa3coa + ACP | cytosol | 2.3.1.0 | 557436_._17_._peg_._1406 | -
2-methylbutanoyl-CoA:[acyl-carrier-protein] transferase | 2-Methylbutyryl-CoA + ACP <-> CoA + H+ + 2-methylbutyryl-ACP | cytosol | 2.3.1.0 | 557436_._17_._peg_._1406 | -
4-methyl-3-oxo-hexanoyl-ACP:malonyl-[acyl-carrier-protein] C-acyltransferase (decarboxylating) | Malonyl-acyl-carrierprotein- + 2-methylbutyryl-ACP -> CO2 + ACP + 4-methyl-3-oxo-hexanoyl-ACP | cytosol | 2.3.1.0 | 557436_._17_._peg_._1404 and 557436_._17_._peg_._1408 | -
2-methylpropionyl-CoA:[acyl-carrier-protein] transferase | Isobutyryl-CoA + ACP <-> CoA + H+ + isobutyryl-ACP | cytosol | 2.3.1.0 | 557436_._17_._peg_._1406 | -
2-methylpropionyl-ACP:malonyl-[acyl-carrier-protein] C-acyltransferase (decarboxylating) | Malonyl-acyl-carrierprotein- + isobutyryl-ACP -> CO2 + ACP + 4-methyl-3-oxo-pentanoyl-ACP | cytosol | 2.3.1.0 | 557436_._17_._peg_._1404 and 557436_._17_._peg_._1408 | -
14-methyl-hexa-decanoyl-ACP:[acyl-carrier-protein] transferase | CoA + 2 H+ + 14-methyl-hexa-decanoyl-ACP <-> fa12coa + ACP | cytosol | 2.3.1.0 | 557436_._17_._peg_._1406 | -
anteisoheptadecanoyl-glycerol-3-phosphate O-acyltransferase | Glycerol-3-phosphate + fa12coa -> CoA + 1-anteisoheptadecanoyl-sn-glycerol 3-phosphate | cytosol | 2.3.1.15 | - | -
anteisoheptadecanoyl-1-acylglycerol-3-phosphate O-acyltransferase | fa12coa + 1-anteisoheptadecanoyl-sn-glycerol 3-phosphate -> CoA + H+ + 1,2-dianteisoheptadecanoyl-sn-glycerol 3-phosphate | cytosol | 2.3.1.51 | - | -
anteisoheptadecanoyl-Diacylglycerol kinase | ATP + 1,2-Dianteisoheptadecanoyl-sn-glycerol <-> ADP + 1,2-dianteisoheptadecanoyl-sn-glycerol 3-phosphate | cytosol | 2.7.1.107 | 557436_._17_._peg_._1024 | -
anteisoheptadecanoyl-phosphatidate cytidylyltransferase | CTP + 1,2-dianteisoheptadecanoyl-sn-glycerol 3-phosphate <-> PPi + H+ + CDP-1,2-dianteisoheptadecanoylglycerol | cytosol | 2.7.7.41 | 557436_._17_._peg_._564 | -
anteisoheptadecanoyl-CDPdiacylglycerol:sn-glycerol-3-phosphate 3-phosphatidyltransferase | Glycerol-3-phosphate + CDP-1,2-dianteisoheptadecanoylglycerol <-> CMP + Dianteisoheptadecanoylphosphatidylglycerophosphate | cytosol | 2.7.8.5 | 557436_._17_._peg_._1801 | -
anteisoheptadecanoyl-Phosphatidylglycerophosphate phosphohydrolase | H2O + Dianteisoheptadecanoylphosphatidylglycerophosphate -> Phosphate + H+ + Dianteisoheptadecanoylphosphatidylglycerol | cytosol | 3.1.3.27 | - | -
anteisoheptadecanoyl-cardiolipin synthase | 2 Dianteisoheptadecanoylphosphatidylglycerol -> Glycerol + Anteisoheptadecanoylcardiolipin (B. subtilis) | cytosol | - | - | -
Glycerophosphodiester phosphodiesterase (Glycerophosphoglycerol) | H2O + Glycerophosphoglycerol <-> H+ + Glycerol-3-phosphate + Glycerol | cytosol | 3.1.4.46 | 557436_._17_._peg_._1423 | -
isopentadecanoyl-CDPdiacylglycerol:sn-glycerol-3-phosphate 3-phosphatidyltransferase | Glycerol-3-phosphate + CDP-1,2-diisopentadecanoylglycerol <-> CMP + Diisopentadecanoylphosphatidylglycerophosphate | cytosol | 2.7.8.5 | 557436_._17_._peg_._1801 | -
anteisopentadecanoyl-CDPdiacylglycerol:sn-glycerol-3-phosphate 3-phosphatidyltransferase | Glycerol-3-phosphate + CDP-1,2-dianteisopentadecanoylglycerol <-> CMP + Dianteisopentadecanoylphosphatidylglycerophosphate | cytosol | 2.7.8.5 | 557436_._17_._peg_._1801 | -
Phosphatidylglycerol synthase (n-C16:0) | Glycerol-3-phosphate + CDP-1,2-dihexadecanoylglycerol <-> CMP + Phosphatidylglycerophosphate dihexadecanoyl | cytosol | 2.7.8.5 | 557436_._17_._peg_._1801 | -
Phosphatidylglycerol synthase (n-C18:1) | Glycerol-3-phosphate + CDP-1,2-dioctadec-11-enoylglycerol <-> CMP + Phosphatidylglycerophosphate dioctadec-11-enoyl | cytosol | 2.7.8.5 | 557436_._17_._peg_._1801 | -
isohexadecanoyl-CDPdiacylglycerol:sn-glycerol-3-phosphate 3-phosphatidyltransferase | Glycerol-3-phosphate + CDP-1,2-diisohexadecanoylglycerol <-> CMP + Diisohexadecanoylphosphatidylglycerophosphate | cytosol | 2.7.8.5 | 557436_._17_._peg_._1801 | -
Phosphatidylglycerol synthase (n-C18:0) | Glycerol-3-phosphate + CDP-1,2-dioctadecanoylglycerol <-> CMP + Phosphatidylglycerophosphate dioctadecanoyl | cytosol | 2.7.8.5 | 557436_._17_._peg_._1801 | -
Phosphatidylglycerol synthase (n-C14:1) | Glycerol-3-phosphate + CDP-1,2-ditetradec-7-enoylglycerol <-> CMP + Phosphatidylglycerophosphate ditetradec-7-enoyl | cytosol | 2.7.8.5 | 557436_._17_._peg_._1801 | -
Phosphatidylglycerol synthase (n-C14:0) | Glycerol-3-phosphate + CDP-1,2-ditetradecanoylglycerol <-> CMP + Phosphatidylglycerophosphate ditetradecanoyl | cytosol | 2.7.8.5 | 557436_._17_._peg_._1801 | -
isoheptadecanoyl-CDPdiacylglycerol:sn-glycerol-3-phosphate 3-phosphatidyltransferase | Glycerol-3-phosphate + CDP-1,2-diisoheptadecanoylglycerol <-> CMP + Diisoheptadecanoylphosphatidylglycerophosphate | cytosol | 2.7.8.5 | 557436_._17_._peg_._1801 | -
isoheptadecanoyl-Phosphatidylglycerophosphate phosphohydrolase | H2O + Diisoheptadecanoylphosphatidylglycerophosphate -> Phosphate + H+ + Diisoheptadecanoylphosphatidylglycerol | cytosol | 3.1.3.27 | - | -
isoheptadecanoyl-cardiolipin synthase | 2 Diisoheptadecanoylphosphatidylglycerol -> Glycerol + Isoheptadecanoylcardiolipin (B. subtilis) | cytosol | - | - | -
isotetradecanoyl-CDPdiacylglycerol:sn-glycerol-3-phosphate 3-phosphatidyltransferase | Glycerol-3-phosphate + CDP-1,2-diisotetradecanoylglycerol <-> CMP + Diisotetradecanoylphosphatidylglycerophosphate | cytosol | 2.7.8.5 | 557436_._17_._peg_._1801 | -
Phosphatidylglycerol synthase (n-C12:0) | Glycerol-3-phosphate + CDP-1,2-didodecanoylglycerol <-> CMP + Phosphatidylglycerophosphate didodecanoyl | cytosol | 2.7.8.5 | 557436_._17_._peg_._1801 | -
Phosphatidylglycerol synthase (n-C16:1) | Glycerol-3-phosphate + CDP-1,2-dihexadec-9-enoylglycerol <-> CMP + Phosphatidylglycerophosphate dihexadec-9-enoyl | cytosol | 2.7.8.5 | 557436_._17_._peg_._1801 | -
Lysophospholipase L2 (2-acylglycerophosphotidate, n-C18:0) | 2 H+ + Glycerol-3-phosphate + ocdca -> H2O + 2-octadecanoyl-sn-glycerol 3-phosphate | cytosol | 3.1.1.5 | - | -
Phospholipase A1 (phosphatidate, n-C18:0) (periplasm) | H+ + ocdca + 2-octadecanoyl-sn-glycerol 3-phosphate -> H2O + 1,2-dioctadecanoyl-sn-glycerol 3-phosphate | cytosol | 3.1.1.32 | - | -
CDP-diacylglycerol synthetase (n-C18:0) | CTP + 1,2-dioctadecanoyl-sn-glycerol 3-phosphate <-> PPi + H+ + CDP-1,2-dioctadecanoylglycerol | cytosol | 2.7.7.41 | 557436_._17_._peg_._564 | -
diacylglycerol kinase (n-C18:0) | ATP + 1,2-Diacyl-sn-glycerol dioctadecanoyl <-> ADP + 1,2-dioctadecanoyl-sn-glycerol 3-phosphate | cytosol | 2.7.1.107 | 557436_._17_._peg_._1024 | -
isoheptadecanoyl-glycerol-3-phosphate O-acyltransferase | Glycerol-3-phosphate + fa11coa -> CoA + 1-isoheptadecanoyl-sn-glycerol 3-phosphate | cytosol | 2.3.1.15 | - | -
isoheptadecanoyl-1-acylglycerol-3-phosphate O-acyltransferase | fa11coa + 1-isoheptadecanoyl-sn-glycerol 3-phosphate -> CoA + H+ + 1,2-diisoheptadecanoyl-sn-glycerol 3-phosphate | cytosol | 2.3.1.51 | - | -
isoheptadecanoyl-Diacylglycerol kinase | ATP + 1,2-Diisoheptadecanoyl-sn-glycerol <-> ADP + 1,2-diisoheptadecanoyl-sn-glycerol 3-phosphate | cytosol | 2.7.1.107 | 557436_._17_._peg_._1024 | -
isoheptadecanoyl-phosphatidate cytidylyltransferase | CTP + 1,2-diisoheptadecanoyl-sn-glycerol 3-phosphate <-> PPi + H+ + CDP-1,2-diisoheptadecanoylglycerol | cytosol | 2.7.7.41 | 557436_._17_._peg_._564 | -
isoheptadecanoyl-CDPdiacylglycerol-serine O-phosphatidyltransferase | L-Serine + CDP-1,2-diisoheptadecanoylglycerol -> CMP + 2 H+ + Diisoheptadecanoylphosphatidylserine | cytosol | 2.7.8.8 | - | -
isoheptadecanoyl-phosphatidylserine decarboxylase | 2 H+ + Diisoheptadecanoylphosphatidylserine -> CO2 + Diisoheptadecanoylphosphatidylethanolamine | cytosol | 4.1.1.65 | - | -
anteisoheptadecanoyl-CDPdiacylglycerol-serine O-phosphatidyltransferase | L-Serine + CDP-1,2-dianteisoheptadecanoylglycerol -> CMP + 2 H+ + Dianteisoheptadecanoylphosphatidylserine | cytosol | 2.7.8.8 | - | -
anteisoheptadecanoyl-phosphatidylserine decarboxylase | 2 H+ + Dianteisoheptadecanoylphosphatidylserine -> CO2 + Dianteisoheptadecanoylphosphatidylethanolamine | cytosol | 4.1.1.65 | - | -
12-methyl-tetra-decanoyl-ACP:[acyl-carrier-protein] transferase | CoA + 2 H+ + 12-methyl-tetra-decanoyl-ACP <-> fa4coa + ACP | cytosol | 2.3.1.0 | 557436_._17_._peg_._1406 | -
12-methyl-tridecanoyl-ACP:[acyl-carrier-protein] transferase | CoA + 2 H+ + 12-methyl-tridecanoyl-ACP <-> fa1coa + ACP | cytosol | 2.3.1.0 | 557436_._17_._peg_._1406 | -
15-methyl-hexa-decanoyl-ACP:[acyl-carrier-protein] transferase | CoA + 2 H+ + 15-methyl-hexa-decanoyl-ACP <-> fa11coa + ACP | cytosol | 2.3.1.0 | 557436_._17_._peg_._1406 | -
14-methyl-pentadecanoyl-ACP:[acyl-carrier-protein] transferase | CoA + 2 H+ + 14-methyl-pentadecanoyl-ACP <-> fa6coa + ACP | cytosol | 2.3.1.0 | 557436_._17_._peg_._1406 | -
3-methylbutanoyl-CoA:[acyl-carrier-protein] transferase | Isovaleryl-CoA + ACP <-> CoA + H+ + isovaleryl-ACP | cytosol | 2.3.1.0 | 557436_._17_._peg_._1406 | -
3-methylbutanoyl-ACP:malonyl-[acyl-carrier-protein] C-acyltransferase (decarboxylating) | Malonyl-acyl-carrierprotein- + isovaleryl-ACP -> CO2 + ACP + 5-methyl-3-oxo-hexanoyl-ACP | cytosol | 2.3.1.0 | 557436_._17_._peg_._1404 and 557436_._17_._peg_._1408 | -
5-methyl-3-oxo-hexanoyl-ACP:NADP+ oxidoreductase | NADPH + H+ + 5-methyl-3-oxo-hexanoyl-ACP -> NADP + 5-methyl-3-hydroxy-hexanoyl-ACP | cytosol | 1.1.1.0 | - | -
5-methyl-3-hydroxy-hexanoyl-ACP hydro-lyase | 5-methyl-3-hydroxy-hexanoyl-ACP -> H2O + 5-methyl-trans-hex-2-enoyl-ACP | cytosol | 4.2.1.0 | - | -
5-methyl-trans-hex-2-enoyl-ACP:NAD+ oxidoreductase (A-specific) | NADH + H+ + 5-methyl-trans-hex-2-enoyl-ACP -> NAD + 5-methyl-hexanoyl-ACP | cytosol | 1.3.1.0 | 557436_._17_._peg_._1414 | -
5-methyl-hexanoyl-ACP:malonyl-[acyl-carrier-protein] C-acyltransferase (decarboxylating) | Malonyl-acyl-carrierprotein- + 5-methyl-hexanoyl-ACP -> CO2 + ACP + 7-methyl-3-oxo-octanoyl-ACP | cytosol | 2.3.1.0 | 557436_._17_._peg_._1404 and 557436_._17_._peg_._1408 | -
7-methyl-3-oxo-octanoyl-ACP:NADP+ oxidoreductase | NADPH + H+ + 7-methyl-3-oxo-octanoyl-ACP -> NADP + 7-methyl-3-hydroxy-octanoyl-ACP | cytosol | 1.1.1.0 | - | -
7-methyl-3-hydroxy-octanoyl-ACP hydro-lyase | 7-methyl-3-hydroxy-octanoyl-ACP -> H2O + 7-methyl-trans-oct-2-enoyl-ACP | cytosol | 4.2.1.0 | - | -
7-methyl-trans-oct-2-enoyl-ACP:NAD+ oxidoreductase (A-specific) | NADH + H+ + 7-methyl-trans-oct-2-enoyl-ACP -> NAD + 7-methyl-octanoyl-ACP | cytosol | 1.3.1.0 | 557436_._17_._peg_._1414 | -
7-methyl-octanoyl-ACP:malonyl-[acyl-carrier-protein] C-acyltransferase (decarboxylating) | Malonyl-acyl-carrierprotein- + 7-methyl-octanoyl-ACP -> CO2 + ACP + 9-methyl-3-oxo-decanoyl-ACP | cytosol | 2.3.1.0 | 557436_._17_._peg_._1404 and 557436_._17_._peg_._1408 | -
9-methyl-3-oxo-decanoyl-ACP:NADP+ oxidoreductase | NADPH + H+ + 9-methyl-3-oxo-decanoyl-ACP -> NADP + 9-methyl-3-hydroxy-decanoyl-ACP | cytosol | 1.1.1.0 | - | -
9-methyl-3-hydroxy-decanoyl-ACP hydro-lyase | 9-methyl-3-hydroxy-decanoyl-ACP -> H2O + 9-methyl-trans-dec-2-enoyl-ACP | cytosol | 4.2.1.0 | - | -
9-methyl-trans-dec-2-enoyl-ACP:NAD+ oxidoreductase (A-specific) | NADH + H+ + 9-methyl-trans-dec-2-enoyl-ACP -> NAD + 9-methyl-decanoyl-ACP | cytosol | 1.3.1.0 | 557436_._17_._peg_._1414 | -
9-methyl-decanoyl-ACP:malonyl-[acyl-carrier-protein] C-acyltransferase (decarboxylating) | Malonyl-acyl-carrierprotein- + 9-methyl-decanoyl-ACP -> CO2 + ACP + 11-methyl-3-oxo-dodecanoyl-ACP | cytosol | 2.3.1.0 | 557436_._17_._peg_._1404 and 557436_._17_._peg_._1408 | -
11-methyl-3-oxo-dodecanoyl-ACP:NADP+ oxidoreductase | NADPH + H+ + 11-methyl-3-oxo-dodecanoyl-ACP -> NADP + 11-methyl-3-hydroxy-dodecanoyl-ACP | cytosol | 1.1.1.0 | - | -
11-methyl-3-hydroxy-dodecanoyl-ACP hydro-lyase | 11-methyl-3-hydroxy-dodecanoyl-ACP -> H2O + 11-methyl-trans-dodec-2-enoyl-ACP | cytosol | 4.2.1.0 | - | -
11-methyl-trans-dodec-2-enoyl-ACP:NAD+ oxidoreductase (A-specific) | NADH + H+ + 11-methyl-trans-dodec-2-enoyl-ACP -> NAD + 11-methyl-dodecanoyl-ACP | cytosol | 1.3.1.0 | 557436_._17_._peg_._1414 | -
11-methyl-dodecanoyl-ACP:malonyl-[acyl-carrier-protein] C-acyltransferase (decarboxylating) | Malonyl-acyl-carrierprotein- + 11-methyl-dodecanoyl-ACP -> CO2 + ACP + 13-methyl-3-oxo-tetra-decanoyl-ACP | cytosol | 2.3.1.0 | 557436_._17_._peg_._1404 and 557436_._17_._peg_._1408 | -
13-methyl-3-oxo-tetra-decanoyl-ACP:NADP+ oxidoreductase | NADPH + H+ + 13-methyl-3-oxo-tetra-decanoyl-ACP -> NADP + 13-methyl-3-hydroxy-tetra-decanoyl-ACP | cytosol | 1.1.1.0 | - | -
13-methyl-3-hydroxy-tetra-decanoyl-ACP hydro-lyase | 13-methyl-3-hydroxy-tetra-decanoyl-ACP -> H2O + 13-methyl-trans-tetra-dec-2-enoyl-ACP | cytosol | 4.2.1.0 | - | -
13-methyl-trans-tetra-dec-2-enoyl-ACP:NAD+ oxidoreductase (A-specific) | NADH + H+ + 13-methyl-trans-tetra-dec-2-enoyl-ACP -> NAD + 13-methyl-tetra-decanoyl-ACP | cytosol | 1.3.1.0 | 557436_._17_._peg_._1414 | -
13-methyl-tetra-decanoyl-ACP:malonyl-[acyl-carrier-protein] C-acyltransferase (decarboxylating) | Malonyl-acyl-carrierprotein- + 13-methyl-tetra-decanoyl-ACP -> CO2 + ACP + 15-methyl-3-oxo-hexa-decanoyl-ACP | cytosol | 2.3.1.0 | 557436_._17_._peg_._1404 and 557436_._17_._peg_._1408 | -
15-methyl-3-oxo-hexa-decanoyl-ACP:NADP+ oxidoreductase | NADPH + H+ + 15-methyl-3-oxo-hexa-decanoyl-ACP -> NADP + 15-methyl-3-hydroxy-hexa-decanoyl-ACP | cytosol | 1.1.1.0 | - | -
15-methyl-3-hydroxy-hexa-decanoyl-ACP hydro-lyase | 15-methyl-3-hydroxy-hexa-decanoyl-ACP -> H2O + 15-methyl-trans-hexa-dec-2-enoyl-ACP | cytosol | 4.2.1.0 | - | -
15-methyl-trans-hexa-dec-2-enoyl-ACP:NAD+ oxidoreductase (A-specific) | NADH + H+ + 15-methyl-trans-hexa-dec-2-enoyl-ACP -> NAD + 15-methyl-hexa-decanoyl-ACP | cytosol | 1.3.1.0 | 557436_._17_._peg_._1414 | -
4-methyl-3-oxo-hexanoyl-ACP:NADP+ oxidoreductase | NADPH + H+ + 4-methyl-3-oxo-hexanoyl-ACP -> NADP + 4-methyl-3-hydroxy-hexanoyl-ACP | cytosol | 1.1.1.0 | - | -
4-methyl-3-hydroxy-hexanoyl-ACP hydro-lyase | 4-methyl-3-hydroxy-hexanoyl-ACP -> H2O + 4-methyl-trans-hex-2-enoyl-ACP | cytosol | 4.2.1.0 | - | -
4-methyl-trans-hex-2-enoyl-ACP:NAD+ oxidoreductase (A-specific) | NADH + H+ + 4-methyl-trans-hex-2-enoyl-ACP -> NAD + 4-methyl-hexanoyl-ACP | cytosol | 1.3.1.0 | 557436_._17_._peg_._1414 | -
4-methyl-hexanoyl-ACP:malonyl-[acyl-carrier-protein] C-acyltransferase (decarboxylating) | Malonyl-acyl-carrierprotein- + 4-methyl-hexanoyl-ACP -> CO2 + ACP + 6-methyl-3-oxo-octanoyl-ACP | cytosol | 2.3.1.0 | 557436_._17_._peg_._1404 and 557436_._17_._peg_._1408 | -
6-methyl-3-oxo-octanoyl-ACP:NADP+ oxidoreductase | NADPH + H+ + 6-methyl-3-oxo-octanoyl-ACP -> NADP + 6-methyl-3-hydroxy-octanoyl-ACP | cytosol | 1.1.1.0 | - | -
6-methyl-3-hydroxy-octanoyl-ACP hydro-lyase | 6-methyl-3-hydroxy-octanoyl-ACP -> H2O + 6-methyl-trans-oct-2-enoyl-ACP | cytosol | 4.2.1.0 | - | -
6-methyl-trans-oct-2-enoyl-ACP:NAD+ oxidoreductase (A-specific) | NADH + H+ + 6-methyl-trans-oct-2-enoyl-ACP -> NAD + 6-methyl-octanoyl-ACP | cytosol | 1.3.1.0 | 557436_._17_._peg_._1414 | -
6-methyl-octanoyl-ACP:malonyl-[acyl-carrier-protein] C-acyltransferase (decarboxylating) | Malonyl-acyl-carrierprotein- + 6-methyl-octanoyl-ACP -> CO2 + ACP + 8-methyl-3-oxo-decanoyl-ACP | cytosol | 2.3.1.0 | 557436_._17_._peg_._1404 and 557436_._17_._peg_._1408 | -
8-methyl-3-oxo-decanoyl-ACP:NADP+ oxidoreductase | NADPH + H+ + 8-methyl-3-oxo-decanoyl-ACP -> NADP + 8-methyl-3-hydroxy-decanoyl-ACP | cytosol | 1.1.1.0 | - | -
8-methyl-3-hydroxy-decanoyl-ACP hydro-lyase | 8-methyl-3-hydroxy-decanoyl-ACP -> H2O + 8-methyl-trans-dec-2-enoyl-ACP | cytosol | 4.2.1.0 | - | -
8-methyl-trans-dec-2-enoyl-ACP:NAD+ oxidoreductase (A-specific) | NADH + H+ + 8-methyl-trans-dec-2-enoyl-ACP -> NAD + 8-methyl-decanoyl-ACP | cytosol | 1.3.1.0 | 557436_._17_._peg_._1414 | -
8-methyl-decanoyl-ACP:malonyl-[acyl-carrier-protein] C-acyltransferase (decarboxylating) | Malonyl-acyl-carrierprotein- + 8-methyl-decanoyl-ACP -> CO2 + ACP + 10-methyl-3-oxo-dodecanoyl-ACP | cytosol | 2.3.1.0 | 557436_._17_._peg_._1404 and 557436_._17_._peg_._1408 | -
10-methyl-3-oxo-dodecanoyl-ACP:NADP+ oxidoreductase | NADPH + H+ + 10-methyl-3-oxo-dodecanoyl-ACP -> NADP + 10-methyl-3-hydroxy-dodecanoyl-ACP | cytosol | 1.1.1.0 | - | -
10-methyl-3-hydroxy-dodecanoyl-ACP hydro-lyase | 10-methyl-3-hydroxy-dodecanoyl-ACP -> H2O + 10-methyl-trans-dodec-2-enoyl-ACP | cytosol | 4.2.1.0 | - | -
10-methyl-trans-dodec-2-enoyl-ACP:NAD+ oxidoreductase (A-specific) | NADH + H+ + 10-methyl-trans-dodec-2-enoyl-ACP -> NAD + 10-methyl-dodecanoyl-ACP | cytosol | 1.3.1.0 | 557436_._17_._peg_._1414 | -
10-methyl-dodecanoyl-ACP:malonyl-[acyl-carrier-protein] C-acyltransferase (decarboxylating) | Malonyl-acyl-carrierprotein- + 10-methyl-dodecanoyl-ACP -> CO2 + ACP + 12-methyl-3-oxo-tetra-decanoyl-ACP | cytosol | 2.3.1.0 | 557436_._17_._peg_._1404 and 557436_._17_._peg_._1408 | -
12-methyl-3-oxo-tetra-decanoyl-ACP:NADP+ oxidoreductase | NADPH + H+ + 12-methyl-3-oxo-tetra-decanoyl-ACP -> NADP + 12-methyl-3-hydroxy-tetra-decanoyl-ACP | cytosol | 1.1.1.0 | - | -
12-methyl-3-hydroxy-tetra-decanoyl-ACP hydro-lyase | 12-methyl-3-hydroxy-tetra-decanoyl-ACP -> H2O + 12-methyl-trans-tetra-dec-2-enoyl-ACP | cytosol | 4.2.1.0 | - | -
12-methyl-trans-tetra-dec-2-enoyl-ACP:NAD+ oxidoreductase (A-specific) | NADH + H+ + 12-methyl-trans-tetra-dec-2-enoyl-ACP -> NAD + 12-methyl-tetra-decanoyl-ACP | cytosol | 1.3.1.0 | 557436_._17_._peg_._1414 | -
12-methyl-tetra-decanoyl-ACP:malonyl-[acyl-carrier-protein] C-acyltransferase (decarboxylating) | Malonyl-acyl-carrierprotein- + 12-methyl-tetra-decanoyl-ACP -> CO2 + ACP + 14-methyl-3-oxo-hexa-decanoyl-ACP | cytosol | 2.3.1.0 | 557436_._17_._peg_._1404 and 557436_._17_._peg_._1408 | -
14-methyl-3-oxo-hexa-decanoyl-ACP:NADP+ oxidoreductase | NADPH + H+ + 14-methyl-3-oxo-hexa-decanoyl-ACP -> NADP + 14-methyl-3-hydroxy-hexa-decanoyl-ACP | cytosol | 1.1.1.0 | - | -
14-methyl-3-hydroxy-hexa-decanoyl-ACP hydro-lyase | 14-methyl-3-hydroxy-hexa-decanoyl-ACP -> H2O + 14-methyl-trans-hexa-dec-2-enoyl-ACP | cytosol | 4.2.1.0 | - | -
14-methyl-trans-hexa-dec-2-enoyl-ACP:NAD+ oxidoreductase (A-specific) | NADH + H+ + 14-methyl-trans-hexa-dec-2-enoyl-ACP -> NAD + 14-methyl-hexa-decanoyl-ACP | cytosol | 1.3.1.0 | 557436_._17_._peg_._1414 | -
DNA replication | -> DNA replication | cytosol | - | 557436_._17_._peg_._110 and 557436_._17_._peg_._178 and 557436_._17_._peg_._1879 and 557436_._17_._peg_._1885 and 557436_._17_._peg_._24 and 557436_._17_._peg_._39 and 557436_._17_._peg_._445 and 557436_._17_._peg_._446 and 557436_._17_._peg_._449 and 557436_._17_._peg_._463 and 557436_._17_._peg_._472 and 557436_._17_._peg_._473 and 557436_._17_._peg_._478 and 557436_._17_._peg_._510 and 557436_._17_._peg_._511 and 557436_._17_._peg_._514 and 557436_._17_._peg_._515 and 557436_._17_._peg_._517 and 557436_._17_._peg_._718 | -
ATP:guanidinoethyyl-methyl-phosphate phosphotransferase | ATP + Guanidinoethyl methyl phosphate <-> ADP + H+ + N'-Phosphoguanidinoethyl methyl phosphate | cytosol | 2.7.3.7 | 557436_._17_._peg_._1874 | -
O-Succinylbenzoyl-CoA 1,4-dihydroxy-2-naphthoate-lyase | Succinylbenzoyl-CoA -> CoA + 1-4-Dihydroxy-2-naphthoate | cytosol | 4.1.3.36 | 557436_._17_._peg_._1684 | -
ATP:D-ribose-5-phosphate 1-phosphotransferase | ATP + H+ + ribose-5-phosphate <-> ADP + Ribose 1,5-bisphosphate | cytosol | 2.7.1.18 | 557436_._17_._peg_._857 | -
isopentadecanoyl-lipoteichoic acid synthesis (n=24), linked, glucose substituted | 24 UDP-glucose + Isopentadecanoyllipoteichoic acid (n=24), linked, unsubstituted <-> 24 UDP + Isopentadecanoyllipoteichoic acid (n=24), linked, glucose substituted | cytosol | 2.4.1.52 | 557436_._17_._peg_._947 or 557436_._17_._peg_._948 | -
rxn03463 | CMP-N-acetylneuraminate + GT1a <-> CMP + H+ + GQ1 | cytosol | 2.4.99.8 | 557436_._17_._peg_._47 | -
Lactose galactohydrolase | H2O + LACT <-> D-Glucose + Galactose | cytosol | 3.2.1.108, 3.2.1.23 | 557436_._17_._peg_._1925 or 557436_._17_._peg_._1191 or 557436_._17_._peg_._1924 or 557436_._17_._peg_._1191 | -
Maltodextrin glucosidase (maltopentaose) | H2O + Maltopentaose <-> D-Glucose + Maltotetraose | cytosol | - | 557436_._17_._peg_._950 | -
Maltodextrin glucosidase (maltohexaose) | H2O + Maltohexaose <-> D-Glucose + Maltopentaose | cytosol | - | 557436_._17_._peg_._950 | -
Maltodextrin glucosidase (maltotetraose) | H2O + Maltotetraose <-> D-Glucose + Amylotriose | cytosol | - | 557436_._17_._peg_._950 | -
D-glucose aldose-ketose-isomerase | D-Glucose <-> D-Fructose | cytosol | 5.3.1.5 | 557436_._17_._peg_._802 | -
ATP:D-fructose 6-phosphotransferase | ATP + D-Fructose <-> ADP + H+ + D-fructose-6-phosphate | cytosol | 2.7.1.1, 2.7.1.4 | 557436_._17_._peg_._1706 or 557436_._17_._peg_._1707 | -
ITP:D-fructose-6-phosphate 1-phosphotransferase | ITP + D-fructose-6-phosphate <-> H+ + IDP + D-fructose-1,6-bisphosphate | cytosol | 2.7.1.11 | 557436_._17_._peg_._125 or 557436_._17_._peg_._575 | -
UTP:D-fructose-6-phosphate 1-phosphotransferase | UTP + D-fructose-6-phosphate <-> UDP + H+ + D-fructose-1,6-bisphosphate | cytosol | 2.7.1.11 | 557436_._17_._peg_._125 or 557436_._17_._peg_._575 | -
ADP:D-fructose-6-phosphate 1-phosphotransferase | ADP + D-fructose-6-phosphate <-> AMP + 2 H+ + D-fructose-1,6-bisphosphate | cytosol | 2.7.1.146 | 557436_._17_._peg_._1497 or 557436_._17_._peg_._578 or 557436_._17_._peg_._818 | -